One subsystem of KBase model GCF_000006765.1, a genome-scale metabolic model of Pseudomonas aeruginosa PAO1: 105 reactions and 26 genes.
The model file names no subsystems; reactions are grouped by the subsystem or pathway that their identifiers have in BiGG, VMH, KEGG or MetaCyc, so a group may be only a fragment of its pathway.

reaction | equation | compartment | EC | gene rule | PMID
Lysophospholipase L1 (2-acylglycerophosphoethanolamine, n-C16:1) (periplasm) | H2O + 1-Acyl-sn-glycero-3-phosphoethanolamine hexadec-9-enoyl <-> H+ + Glycerophosphoethanolamine + hexadecenoate | cytosol | 3.1.1.5 | PA3301 and PA0308 | -
Lysophospholipase L2 (2-acylglycerophosphoethanolamine, n-C12:0) | H2O + 2-Acyl-sn-glycero-3-phosphoethanolamine dodecanoyl <-> H+ + Glycerophosphoethanolamine + ddca | cytosol | 3.1.1.5 | PA3301 and PA0308 | -
Lysophospholipase L1 (2-acylglycerophosphoethanolamine, n-C18:1) (periplasm) | H2O + L-2-Lysophosphatidylethanolamine <-> H+ + Glycerophosphoethanolamine + octadecenoate | cytosol | 3.1.1.5 | PA3301 and PA0308 | -
Lysophospholipase L2 (2-acylglycerophosphoethanolamine, n-C16:0) | H2O + 2-Acyl-sn-glycero-3-phosphoethanolamine (n-C16:0) <-> H+ + Palmitate + Glycerophosphoethanolamine | cytosol | 3.1.1.5 | PA3301 and PA0308 | -
Lysophospholipase L1 (2-acylglycerophosphotidate, n-C16:0) (periplasm) | H2O + 1-hexadecanoyl-sn-glycerol 3-phosphate <-> 2 H+ + Glycerol-3-phosphate + Palmitate | cytosol | 3.1.1.5 | PA3301 and PA0308 | -
Lysophospholipase L2 (2-acylglycerophosphotidate, n-C12:0) | H2O + 2-dodecanoyl-sn-glycerol 3-phosphate <-> 2 H+ + Glycerol-3-phosphate + ddca | cytosol | 3.1.1.5 | PA3301 and PA0308 | -
Lysophospholipase L1 (2-acylglycerophosphotidate, n-C12:0) (periplasm) | H2O + 1-dodecanoyl-sn-glycerol 3-phosphate <-> H+ + Glycerol-3-phosphate + ddca | cytosol | 3.1.1.5 | PA3301 and PA0308 | -
Lysophospholipase L2 (2-acylglycerophosphotidate, n-C18:1) | H2O + 2-octadec-11-enoyl-sn-glycerol 3-phosphate <-> 2 H+ + Glycerol-3-phosphate + octadecenoate | cytosol | 3.1.1.5 | PA3301 and PA0308 | -
Lysophospholipase L1 (2-acylglycerophosphotidate, n-C18:1) (periplasm) | H2O + 1-octadec-11-enoyl-sn-glycerol 3-phosphate <-> 2 H+ + Glycerol-3-phosphate + octadecenoate | cytosol | 3.1.1.5 | PA3301 and PA0308 | -
sn-Glycerol-3-phosphate:NADP+ 2-oxidoreductase | NADP + Glycerol-3-phosphate <-> NADPH + H+ + Glycerone-phosphate | cytosol | 1.1.1.94 | gpsA | -
sn-Glycerol-3-phosphate:NAD+ 2-oxidoreductase | NAD + Glycerol-3-phosphate <-> NADH + H+ + Glycerone-phosphate | cytosol | 1.1.1.8, 1.1.1.94 | gpsA | -
sn-Glycerol-3-phosphate:(acceptor) 2-oxidoreductase | FAD + H+ + Glycerol-3-phosphate <-> Glycerone-phosphate + FADH2 | cytosol | 1.1.5.3, 1.1.99.5 | glpD and PA3025 | -
glycerol-3-phosphate acyltransferase (C18:0) | H+ + Glycerol-3-phosphate + Octadecanoyl-ACP -> ACP + 1-octadecanoyl-sn-glycerol 3-phosphate | cytosol | 2.3.1.15 | plsB or (PA0581 and plsX) | -
Lysophospholipase L1 (2-acylglycerophosphotidate, n-C18:0) (periplasm) | H2O + 1-octadecanoyl-sn-glycerol 3-phosphate <-> H+ + Glycerol-3-phosphate + ocdca | cytosol | 3.1.1.5 | PA3301 and PA0308 | -
Phosphatidylglycerol synthase (n-C16:0) | Glycerol-3-phosphate + CDP-1,2-dihexadecanoylglycerol <-> CMP + Phosphatidylglycerophosphate dihexadecanoyl | cytosol | 2.7.8.5 | PA2541 and pgsA | -
phosphatidylglycerol phosphate phosphatase (n-C16:0) | H2O + Phosphatidylglycerophosphate dihexadecanoyl -> Phosphate + H+ + Phosphatidylglycerol dihexadecanoyl | cytosol | 3.1.3.27 | pgpA | -
Phosphatidylglycerol synthase (n-C18:1) | Glycerol-3-phosphate + CDP-1,2-dioctadec-11-enoylglycerol <-> CMP + Phosphatidylglycerophosphate dioctadec-11-enoyl | cytosol | 2.7.8.5 | PA2541 and pgsA | -
phosphatidylglycerol phosphate phosphatase (n-C18:1) | H2O + Phosphatidylglycerophosphate dioctadec-11-enoyl -> Phosphate + H+ + Phosphatidylglycerol dioctadec-11-enoyl | cytosol | 3.1.3.27 | pgpA | -
Lysophospholipase L2 (2-acylglycerophosphotidate, n-C18:0) | H2O + 2-octadecanoyl-sn-glycerol 3-phosphate <-> 2 H+ + Glycerol-3-phosphate + ocdca | cytosol | 3.1.1.5 | PA3301 and PA0308 | -
Lysophospholipase L2 (2-acylglycerophosphotidate, n-C16:1) | H2O + 2-hexadec-9-enoyl-sn-glycerol 3-phosphate <-> 2 H+ + Glycerol-3-phosphate + hexadecenoate | cytosol | 3.1.1.5 | PA3301 and PA0308 | -
glycerol-3-phosphate acyltransferase (C12:0) | Glycerol-3-phosphate + Dodecanoyl-ACP -> ACP + 1-dodecanoyl-sn-glycerol 3-phosphate | cytosol | 2.3.1.15 | plsB or (PA0581 and plsX) | -
1-tetradecanoyl-sn-glycerol 3-phosphate O-acyltransferase (n-C12:0) | H+ + Dodecanoyl-ACP + 1-dodecanoyl-sn-glycerol 3-phosphate -> ACP + 1,2-didodecanoyl-sn-glycerol 3-phosphate | cytosol | 2.3.1.51 | PA2537 and lptA and PA0358 and PA4351 | -
CDP-diacylglycerol synthetase (n-C12:0) | CTP + 1,2-didodecanoyl-sn-glycerol 3-phosphate <-> PPi + H+ + CDP-1,2-didodecanoylglycerol | cytosol | 2.7.7.41 | PA2536 and cdsA | -
Phosphatidylserine syntase (n-C12:0) | L-Serine + CDP-1,2-didodecanoylglycerol -> CMP + 2 H+ + phosphatidylserine didodecanoyl | cytosol | 2.7.8.8 | pssA | -
Phosphatidylserine decarboxylase (n-C12:0) | 2 H+ + phosphatidylserine didodecanoyl <-> CO2 + phosphatidylethanolamine didodecanoyl | cytosol | 4.1.1.65 | psd | -
Phosphatidylglycerol synthase (n-C12:0) | Glycerol-3-phosphate + CDP-1,2-didodecanoylglycerol <-> CMP + Phosphatidylglycerophosphate didodecanoyl | cytosol | 2.7.8.5 | PA2541 and pgsA | -
phosphatidylglycerol phosphate phosphatase (n-C14:0) | H2O + Phosphatidylglycerophosphate didodecanoyl -> Phosphate + H+ + Phosphatidylglycerol didodecanoyl | cytosol | 3.1.3.27 | pgpA | -
diacylglycerol kinase (n-C12:0) | ATP + 1,2-Diacyl-sn-glycerol didodecanoyl <-> ADP + 1,2-didodecanoyl-sn-glycerol 3-phosphate | cytosol | 2.7.1.107 | dgkA | -
Phosphatidylglycerol synthase (n-C18:0) | Glycerol-3-phosphate + CDP-1,2-dioctadecanoylglycerol <-> CMP + Phosphatidylglycerophosphate dioctadecanoyl | cytosol | 2.7.8.5 | PA2541 and pgsA | -
phosphatidylglycerol phosphate phosphatase (n-C18:0) | H2O + Phosphatidylglycerophosphate dioctadecanoyl -> Phosphate + H+ + Phosphatidylglycerol dioctadecanoyl | cytosol | 3.1.3.27 | pgpA | -
Lysophospholipase L2 (2-acylglycerophosphotidate, n-C16:0) | H2O + 2-hexadecanoyl-sn-glycerol 3-phosphate <-> 2 H+ + Glycerol-3-phosphate + Palmitate | cytosol | 3.1.1.5 | PA3301 and PA0308 | -
glycerol-3-phosphate acyltransferase (C14:0) | Glycerol-3-phosphate + Myristoyl-ACP -> ACP + 1-tetradecanoyl-sn-glycerol 3-phosphate | cytosol | 2.3.1.15 | plsB or (PA0581 and plsX) | -
1-tetradecanoyl-sn-glycerol 3-phosphate O-acyltransferase (n-C14:0) | H+ + Myristoyl-ACP + 1-tetradecanoyl-sn-glycerol 3-phosphate -> ACP + 1,2-ditetradecanoyl-sn-glycerol 3-phosphate | cytosol | 2.3.1.51 | PA2537 and PA4351 and PA0358 and lptA | -
CDP-diacylglycerol synthetase (n-C14:0) | CTP + 1,2-ditetradecanoyl-sn-glycerol 3-phosphate <-> PPi + H+ + CDP-1,2-ditetradecanoylglycerol | cytosol | 2.7.7.41 | PA2536 and cdsA | -
Phosphatidylserine syntase (n-C14:0) | L-Serine + CDP-1,2-ditetradecanoylglycerol -> CMP + 2 H+ + phosphatidylserine ditetradecanoyl | cytosol | 2.7.8.8 | pssA | -
Phosphatidylserine decarboxylase (n-C14:0) | 2 H+ + phosphatidylserine ditetradecanoyl <-> CO2 + phosphatidylethanolamine ditetradecanoyl | cytosol | 4.1.1.65 | psd | -
Phosphatidylglycerol synthase (n-C14:0) | Glycerol-3-phosphate + CDP-1,2-ditetradecanoylglycerol <-> CMP + Phosphatidylglycerophosphate ditetradecanoyl | cytosol | 2.7.8.5 | PA2541 and pgsA | -
phosphatidylglycerol phosphate phosphatase (n-C14:0) | H2O + Phosphatidylglycerophosphate ditetradecanoyl -> Phosphate + H+ + Phosphatidylglycerol ditetradecanoyl | cytosol | 3.1.3.27 | pgpA | -
diacylglycerol kinase (n-C14:0) | ATP + 1,2-Diacyl-sn-glycerol ditetradecanoyl <-> ADP + 1,2-ditetradecanoyl-sn-glycerol 3-phosphate | cytosol | 2.7.1.107 | dgkA | -
Lysophospholipase L1 (2-acylglycerophosphotidate, n-C14:0) (periplasm) | H2O + 1-tetradecanoyl-sn-glycerol 3-phosphate <-> H+ + Glycerol-3-phosphate + Myristic acid | cytosol | 3.1.1.5 | PA3301 and PA0308 | -
glycerol-3-phosphate acyltransferase (C18:1) | 2 H+ + Glycerol-3-phosphate + Octadecenoyl-ACP -> ACP + 1-octadec-11-enoyl-sn-glycerol 3-phosphate | cytosol | 2.3.1.15 | plsB or (PA0581 and plsX) | -
1-octadec-7-enoyl-sn-glycerol 3-phosphate O-acyltransferase (n-C18:1) | H+ + Octadecenoyl-ACP + 1-octadec-11-enoyl-sn-glycerol 3-phosphate -> ACP + 1,2-dioctadec-11-enoyl-sn-glycerol 3-phosphate | cytosol | 2.3.1.51 | PA2537 and lptA and PA0358 and PA4351 | -
diacylglycerol kinase (n-C18:1) | ATP + 1,2-Diacyl-sn-glycerol dioctadec-11-enoyl <-> ADP + 1,2-dioctadec-11-enoyl-sn-glycerol 3-phosphate | cytosol | 2.7.1.107 | dgkA | -
CDP-diacylglycerol synthetase (n-C18:1) | CTP + 1,2-dioctadec-11-enoyl-sn-glycerol 3-phosphate <-> PPi + H+ + CDP-1,2-dioctadec-11-enoylglycerol | cytosol | 2.7.7.41 | PA2536 and cdsA | -
Phosphatidylserine syntase (n-C18:1) | L-Serine + CDP-1,2-dioctadec-11-enoylglycerol -> CMP + 2 H+ + phosphatidylserine dioctadec-11-enoyl | cytosol | 2.7.8.8 | pssA | -
Phosphatidylserine decarboxylase (n-C18:1) | 2 H+ + phosphatidylserine dioctadec-11-enoyl <-> CO2 + phosphatidylethanolamine dioctadec-11-enoyl | cytosol | 4.1.1.65 | psd | -
Phosphatidylglycerol synthase (n-C14:1) | Glycerol-3-phosphate + CDP-1,2-ditetradec-7-enoylglycerol <-> CMP + Phosphatidylglycerophosphate ditetradec-7-enoyl | cytosol | 2.7.8.5 | PA2541 and pgsA | -
phosphatidylglycerol phosphate phosphatase (n-C14:1) | H2O + Phosphatidylglycerophosphate ditetradec-7-enoyl -> Phosphate + H+ + Phosphatidylglycerol ditetradec-7-enoyl | cytosol | 3.1.3.27 | pgpA | -
Lysophospholipase L2 (2-acylglycerophosphotidate, n-C14:0) | H2O + 2-tetradecanoyl-sn-glycerol 3-phosphate <-> 2 H+ + Glycerol-3-phosphate + Myristic acid | cytosol | 3.1.1.5 | PA3301 and PA0308 | -
glycerol-3-phosphate acyltransferase (C14:1) | 2 H+ + Glycerol-3-phosphate + Tetradecenoyl-ACP -> ACP + 1-tetradec-7-enoyl-sn-glycerol 3-phosphate | cytosol | 2.3.1.15 | plsB or (PA0581 and plsX) | -
Lysophospholipase L1 (2-acylglycerophosphotidate, n-C14:1) (periplasm) | H2O + 1-tetradec-7-enoyl-sn-glycerol 3-phosphate -> 2 H+ + Glycerol-3-phosphate + tetradecenoate | cytosol | 3.1.1.5 | PA3301 and PA0308 | -
glycerol-3-phosphate acyltransferase (C16:1) | 2 H+ + Glycerol-3-phosphate + Hexadecenoyl-ACP -> ACP + 1-hexadec-9-enoyl-sn-glycerol 3-phosphate | cytosol | 2.3.1.15 | plsB or (PA0581 and plsX) | -
1-hexadec-7-enoyl-sn-glycerol 3-phosphate O-acyltransferase (n-C16:1) | H+ + Hexadecenoyl-ACP + 1-hexadec-9-enoyl-sn-glycerol 3-phosphate -> ACP + 1,2-dihexadec-9-enoyl-sn-glycerol 3-phosphate | cytosol | 2.3.1.51 | PA2537 and lptA and PA0358 and PA4351 | -
CDP-diacylglycerol synthetase (n-C16:1) | CTP + 1,2-dihexadec-9-enoyl-sn-glycerol 3-phosphate <-> PPi + H+ + CDP-1,2-dihexadec-9-enoylglycerol | cytosol | 2.7.7.41 | PA2536 and cdsA | -
Phosphatidylserine syntase (n-C16:1) | L-Serine + CDP-1,2-dihexadec-9-enoylglycerol -> CMP + 2 H+ + phosphatidylserine dihexadec-9-enoyl | cytosol | 2.7.8.8 | pssA | -
Phosphatidylserine decarboxylase (n-C16:1) | 2 H+ + phosphatidylserine dihexadec-9-enoyl <-> CO2 + phosphatidylethanolamine dihexadec-9enoyl | cytosol | 4.1.1.65 | psd | -
Phosphatidylglycerol synthase (n-C16:1) | Glycerol-3-phosphate + CDP-1,2-dihexadec-9-enoylglycerol <-> CMP + Phosphatidylglycerophosphate dihexadec-9-enoyl | cytosol | 2.7.8.5 | PA2541 and pgsA | -
phosphatidylglycerol phosphate phosphatase (n-C16:1) | H2O + Phosphatidylglycerophosphate dihexadec-9-enoyl -> Phosphate + H+ + Phosphatidylglycerol dihexadec-9-enoyl | cytosol | 3.1.3.27 | pgpA | -
diacylglycerol kinase (n-C16:1) | ATP + 1,2-Diacyl-sn-glycerol dihexadec-9-enoyl <-> ADP + 1,2-dihexadec-9-enoyl-sn-glycerol 3-phosphate | cytosol | 2.7.1.107 | dgkA | -
Lysophospholipase L1 (2-acylglycerophosphotidate, n-C16:1) (periplasm) | H2O + 1-hexadec-9-enoyl-sn-glycerol 3-phosphate <-> 2 H+ + Glycerol-3-phosphate + hexadecenoate | cytosol | 3.1.1.5 | PA3301 and PA0308 | -
glycerol-3-phosphate acyltransferase (C16:0) | 2 H+ + Glycerol-3-phosphate + Palmitoyl-ACP -> ACP + 1-hexadecanoyl-sn-glycerol 3-phosphate | cytosol | 2.3.1.15 | plsB or (PA0581 and plsX) | -
1-hexadecanoyl-sn-glycerol 3-phosphate O-acyltransferase (n-C16:0) | H+ + Palmitoyl-ACP + 1-hexadecanoyl-sn-glycerol 3-phosphate -> ACP + 1,2-dihexadecanoyl-sn-glycerol 3-phosphate | cytosol | 2.3.1.51 | PA2537 and PA4351 and PA0358 and lptA | -
diacylglycerol kinase (n-C16:0) | ATP + 1,2-Diacyl-sn-glycerol dihexadecanoyl <-> ADP + 1,2-dihexadecanoyl-sn-glycerol 3-phosphate | cytosol | 2.7.1.107 | dgkA | -
CDP-diacylglycerol synthetase (n-C16:0) | CTP + 1,2-dihexadecanoyl-sn-glycerol 3-phosphate <-> PPi + H+ + CDP-1,2-dihexadecanoylglycerol | cytosol | 2.7.7.41 | PA2536 and cdsA | -
Phosphatidylserine syntase (n-C16:0) | L-Serine + CDP-1,2-dihexadecanoylglycerol -> CMP + 2 H+ + phosphatidylserine dihexadecanoyl | cytosol | 2.7.8.8 | pssA | -
Phosphatidylserine decarboxylase (n-C16:0) | 2 H+ + phosphatidylserine dihexadecanoyl <-> CO2 + phosphatidylethanolamine dihexadecanoyl | cytosol | 4.1.1.65 | psd | -
Lysophospholipase L1 (2-acylglycerophosphoglycerol, n-C16:1) (periplasm) | H2O + 1-Acyl-sn-glycero-3-phosphoglycerol hexadec-9-enoyl <-> H+ + Glycerophosphoglycerol + hexadecenoate | cytosol | 3.1.1.5 | PA3301 and PA0308 | -
Glycerophosphodiester phosphodiesterase (Glycerophosphoglycerol) | H2O + Glycerophosphoglycerol -> H+ + Glycerol-3-phosphate + Glycerol | cytosol | 3.1.4.46 | PA4792 and PA2990 and PA2352 and glpQ | -
Lysophospholipase L2 (2-acylglycerophosphoglycerol, n-C12:0) | H2O + 2-Acyl-sn-glycero-3-phosphoglycerol dodecanoyl <-> H+ + ddca + Glycerophosphoglycerol | cytosol | 3.1.1.5 | PA3301 and PA0308 | -
Lysophospholipase L1 (2-acylglycerophosphoethanolamine, n-C12:0) (periplasm) | H2O + 1-Acyl-sn-glycero-3-phosphoethanolamine dodecanoyl <-> H+ + Glycerophosphoethanolamine + ddca | cytosol | 3.1.1.5 | PA3301 and PA0308 | -
Lysophospholipase L2 (2-acylglycerophosphoethanolamine, n-C18:1) | H2O + 2-Acyl-sn-glycero-3-phosphoethanolamine octadec-11-enoyl <-> H+ + Glycerophosphoethanolamine + octadecenoate | cytosol | 3.1.1.5 | PA3301 and PA0308 | -
Lysophospholipase L2 (2-acylglycerophosphoethanolamine, n-C14:0) | H2O + 2-Acyl-sn-glycero-3-phosphoethanolamine tetradecanoyl <-> H+ + Glycerophosphoethanolamine + Myristic acid | cytosol | 3.1.1.5 | PA3301 and PA0308 | -
Lysophospholipase L2 (2-acylglycerophosphoethanolamine, n-C18:0) | H2O + 2-Acyl-sn-glycero-3-phosphoethanolamine (n-C18:0) <-> H+ + Glycerophosphoethanolamine + ocdca | cytosol | 3.1.1.5 | PA3301 and PA0308 | -
Lysophospholipase L1 (2-acylglycerophosphoethanolamine, n-C14:0) (periplasm) | H2O + 1-Acyl-sn-glycero-3-phosphoethanolamine tetradecanoyl <-> H+ + Glycerophosphoethanolamine + Myristic acid | cytosol | 3.1.1.5 | PA3301 and PA0308 | -
sn-Glycero-3-phosphoethanolamine glycerophosphohydrolase | H2O + Glycerophosphoethanolamine -> H+ + Glycerol-3-phosphate + Aminoethanol | cytosol | 3.1.4.2, 3.1.4.46 | PA4792 and PA2990 and PA2352 and glpQ | -
ethanolamine ammonia-lyase (acetaldehyde-forming) | Aminoethanol -> NH3 + Acetaldehyde | cytosol | 4.3.1.7 | eutB or PA4025 | -
Lysophospholipase L1 (2-acylglycerophosphoethanolamine, n-C16:0) (periplasm) | H2O + 1-Acyl-sn-glycero-3-phosphoethanolamine hexadecanoyl <-> H+ + Palmitate + Glycerophosphoethanolamine | cytosol | 3.1.1.5 | PA3301 and PA0308 | -
Lysophospholipase L1 (2-acylglycerophosphoglycerol, n-C16:0) (periplasm) | H2O + 1-Acyl-sn-glycero-3-phosphoglycerol hexadecanoyl <-> H+ + Palmitate + Glycerophosphoglycerol | cytosol | 3.1.1.5 | PA3301 and PA0308 | -
Lysophospholipase L2 (2-acylglycerophosphoglycerol, n-C16:0) | H2O + 2-Acyl-sn-glycero-3-phosphoglycerol hexadecanoyl <-> H+ + Palmitate + Glycerophosphoglycerol | cytosol | 3.1.1.5 | PA3301 and PA0308 | -
Lysophospholipase L1 (2-acylglycerophosphoglycerol, n-C18:0) (periplasm) | H2O + 1-Acyl-sn-glycero-3-phosphoglycerol octadecanoyl <-> H+ + ocdca + Glycerophosphoglycerol | cytosol | 3.1.1.5 | PA3301 and PA0308 | -
Lysophospholipase L2 (2-acylglycerophosphoglycerol, n-C18:0) | H2O + 2-Acyl-sn-glycero-3-phosphoglycerol octadecanoyl <-> H+ + ocdca + Glycerophosphoglycerol | cytosol | 3.1.1.5 | PA3301 and PA0308 | -
Lysophospholipase L1 (2-acylglycerophosphoglycerol, n-C14:1) (periplasm) | H2O + 1-Acyl-sn-glycero-3-phosphoglycerol tetradec-7-enoyl <-> H+ + Glycerophosphoglycerol + tetradecenoate | cytosol | 3.1.1.5 | PA3301 and PA0308 | -
Lysophospholipase L2 (2-acylglycerophosphoglycerol, n-C14:0) | H2O + 2-Acyl-sn-glycero-3-phosphoglycerol tetradecanoyl <-> H+ + Glycerophosphoglycerol + Myristic acid | cytosol | 3.1.1.5 | PA3301 and PA0308 | -
Lysophospholipase L2 (2-acylglycerophosphoglycerol, n-C18:1) | H2O + 2-Acyl-sn-glycero-3-phosphoglycerol octadec-11-enoyl <-> H+ + Glycerophosphoglycerol + octadecenoate | cytosol | 3.1.1.5 | PA3301 and PA0308 | -
Lysophospholipase L1 (2-acylglycerophosphoglycerol, n-C12:0) (periplasm) | H2O + 1-Acyl-sn-glycero-3-phosphoglycerol dodecanoyl <-> H+ + ddca + Glycerophosphoglycerol | cytosol | 3.1.1.5 | PA3301 and PA0308 | -
Lysophospholipase L1 (2-acylglycerophosphoglycerol, n-C14:0) (periplasm) | H2O + 1-Acyl-sn-glycero-3-phosphoglycerol tetradecanoyl <-> H+ + Glycerophosphoglycerol + Myristic acid | cytosol | 3.1.1.5 | PA3301 and PA0308 | -
Lysophospholipase L1 (2-acylglycerophosphoglycerol, n-C18:1) (periplasm) | H2O + 1-Acyl-sn-glycero-3-phosphoglycerol octadec-11-enoyl <-> H+ + Glycerophosphoglycerol + octadecenoate | cytosol | 3.1.1.5 | PA3301 and PA0308 | -
Lysophospholipase L2 (2-acylglycerophosphoglycerol, n-C16:1) | H2O + 2-Acyl-sn-glycero-3-phosphoglycerol hexadec-9-enoyl <-> H+ + Glycerophosphoglycerol + hexadecenoate | cytosol | 3.1.1.5 | PA3301 and PA0308 | -
Lysophospholipase L2 (2-acylglycerophosphoethanolamine, n-C16:1) | H2O + 2-Acyl-sn-glycero-3-phosphoethanolamine hexadec-9-enoyl <-> H+ + Glycerophosphoethanolamine + hexadecenoate | cytosol | 3.1.1.5 | PA3301 and PA0308 | -
Lysophospholipase L1 (2-acylglycerophosphoethanolamine, n-C14:1) (periplasm) | H2O + 1-Acyl-sn-glycero-3-phosphoethanolamine tetradec-7-enoyl <-> H+ + Glycerophosphoethanolamine + tetradecenoate | cytosol | 3.1.1.5 | PA3301 and PA0308 | -
1-tetradec-7-enoyl-sn-glycerol 3-phosphate O-acyltransferase (n-C14:1) | H+ + Tetradecenoyl-ACP + 1-tetradec-7-enoyl-sn-glycerol 3-phosphate -> ACP + 1,2-ditetradec-7-enoyl-sn-glycerol 3-phosphate | cytosol | 2.3.1.51 | PA2537 and PA4351 and PA0358 and lptA | -
diacylglycerol kinase (n-C14:1) | ATP + 1,2-Diacyl-sn-glycerol ditetradec-7-enoyl <-> ADP + 1,2-ditetradec-7-enoyl-sn-glycerol 3-phosphate | cytosol | 2.7.1.107 | dgkA | -
CDP-diacylglycerol synthetase (n-C14:1) | CTP + 1,2-ditetradec-7-enoyl-sn-glycerol 3-phosphate <-> PPi + H+ + CDP-1,2-ditetradec-7-enoylglycerol | cytosol | 2.7.7.41 | PA2536 and cdsA | -
Phosphatidylserine syntase (n-C14:1) | L-Serine + CDP-1,2-ditetradec-7-enoylglycerol -> CMP + 2 H+ + phosphatidylserine ditetradec-7-enoyl | cytosol | 2.7.8.8 | pssA | -
Phosphatidylserine decarboxylase (n-C14:1) | 2 H+ + phosphatidylserine ditetradec-7-enoyl <-> CO2 + phosphatidylethanolamine ditetradec-7-enoyl | cytosol | 4.1.1.65 | psd | -
1-octadecanoyl-sn-glycerol 3-phosphate O-acyltransferase (n-C18:0) | 2 H+ + Octadecanoyl-ACP + 1-octadecanoyl-sn-glycerol 3-phosphate -> ACP + 1,2-dioctadecanoyl-sn-glycerol 3-phosphate | cytosol | 2.3.1.51 | PA2537 and PA4351 and PA0358 and lptA | -
CDP-diacylglycerol synthetase (n-C18:0) | CTP + 1,2-dioctadecanoyl-sn-glycerol 3-phosphate <-> PPi + H+ + CDP-1,2-dioctadecanoylglycerol | cytosol | 2.7.7.41 | PA2536 and cdsA | -
Phosphatidylserine syntase (n-C18:0) | L-Serine + CDP-1,2-dioctadecanoylglycerol -> CMP + 2 H+ + phosphatidylserine dioctadecanoyl | cytosol | 2.7.8.8 | pssA | -
Phosphatidylserine decarboxylase (n-C18:0) | 2 H+ + phosphatidylserine dioctadecanoyl <-> CO2 + phosphatidylethanolamine dioctadecanoyl | cytosol | 4.1.1.65 | psd | -
diacylglycerol kinase (n-C18:0) | ATP + 1,2-Diacyl-sn-glycerol dioctadecanoyl <-> ADP + 1,2-dioctadecanoyl-sn-glycerol 3-phosphate | cytosol | 2.7.1.107 | dgkA | -
sn-Glycero-3-phosphocholine glycerophosphohydrolase | H2O + Glycerophosphocholine -> H+ + Glycerol-3-phosphate + Choline | cytosol | 3.1.4.2, 3.1.4.46 | PA4792 and PA2990 and PA2352 and glpQ | -
Lysophospholipase L2 (2-acylglycerophosphoglycerol, n-C14:1) | H2O + 2-Acyl-sn-glycero-3-phosphoglycerol tetradec-7-enoyl -> H+ + Glycerophosphoglycerol + tetradecenoate | cytosol | 3.1.1.5 | PA3301 and PA0308 | -
Lysophospholipase L2 (2-acylglycerophosphoethanolamine, n-C14:1) | H2O + 2-Acyl-sn-glycero-3-phosphoethanolamine tetradec-7-enoyl -> H+ + Glycerophosphoethanolamine + tetradecenoate | cytosol | 3.1.1.5 | PA3301 and PA0308 | -
Lysophospholipase L1 (2-acylglycerophosphoethanolamine, n-C18:0) (periplasm) | H2O + H+ + L-2-Lysophosphatidylethanolamine -> Glycerophosphoethanolamine + ocdca | cytosol | 3.1.1.5 | PA3301 and PA0308 | -
Lysophospholipase L2 (2-acylglycerophosphotidate, n-C14:1) | H2O + 2-tetradec-7-enoyl-sn-glycerol 3-phosphate -> 2 H+ + Glycerol-3-phosphate + tetradecenoate | cytosol | 3.1.1.5 | PA3301 and PA0308 | -

Subsystem: Glycerophospholipid metabolism